Pathway: Quorum sensing - Afipia carboxidovorans OM5 (Mississippi)
KEGG pathway oca02024
Organism: Afipia carboxidovorans OM5 (Mississippi) (Prokaryotes > Bacteria > Alphaproteobacteria > Afipia)
Derived from the reference map by orthology, which does not show that the pathway is active here.
Class: Cellular Processes > Cellular community - prokaryotes

Interactions and regulation (reference wiring, genes placed by orthology)
* Key: -> activation, -| inhibition, => induced expression, =| repressed expression, --- binding, -+- dissociation, ..> indirect effect, -/- lost interaction, ... state change.
* OCAR_7682 [bjaI] is linked to OCAR_7639 [bjaR1] via N-(4-Coumaroyl)-L-homoserine lactone
* OCAR_7639 [bjaR1] => OCAR_7682 [bjaI]
* Succinate semialdehyde -| OCAR_7500 [blcR]

Genes
* hfq (OCAR_6100): RNA chaperone Hfq [K03666]
* OCAR_6523: 3-deoxy-7-phosphoheptulonate synthase [K01626; EC 2.5.1.54]
* OCAR_4179: KDP operon transcriptional regulatory protein KdpE [K07667]
* OCAR_7682: autoinducer synthase [K18096; EC 2.3.1.228, 2.3.1.229, 2.3.1.-]
* OCAR_7639: transcriptional regulator, LuxR family [K18098]
* trbB1 (OCAR_7608): P-type conjugative transfer ATPase TrbB [K20527; EC 7.4.2.8]
* trbB2 (OCAR_6430): P-type conjugative transfer ATPase TrbB [K20527; EC 7.4.2.8]
* trbB (OCAR_4192): P-type conjugative transfer ATPase TrbB [K20527; EC 7.4.2.8]
* OCAR_7607: conjugal transfer protein TrbC [K20528]
* OCAR_6429: conjugal transfer protein TrbC [K20528]
* OCAR_4191: conjugal transfer protein TrbC [K20528]
* OCAR_7606: conjugal transfer protein TrbB [K20529]
* OCAR_4190: conjugal transfer protein TrbB [K20529]
* OCAR_6428: conjugal transfer protein [K20529]
* OCAR_6427: conjugal transfer protein TrbE [K20530; EC 7.4.2.8]
* OCAR_4189: conjugal transfer protein TrbE [K20530; EC 7.4.2.8]
* OCAR_7605: putative conjugal transfer protein TrbE [K20530; EC 7.4.2.8]
* trbJ2 (OCAR_6426): P-type conjugative transfer protein TrbJ [K20266]
* trbJ1 (OCAR_7604): P-type conjugative transfer protein TrbJ [K20266]
* trbJ (OCAR_4188): P-type conjugative transfer protein TrbJ [K20266]
* trbL2 (OCAR_6425): conjugal transfer protein TrbL [K07344]
* trbL1 (OCAR_7602): conjugal transfer protein TrbL [K07344]
* trbL (OCAR_4186): conjugal transfer protein TrbL [K07344]
* OCAR_7601: conjugal transfer protein [K20531]
* OCAR_6424: conjugal transfer protein [K20531]
* OCAR_4185: conjugal transfer protein [K20531]
* OCAR_4184: conjugal transfer protein TrbG/VirB9/CagX [K20532]
* OCAR_7600: conjugal transfer protein TrbG/VirB9/CagX [K20532]
* OCAR_6423: conjugal transfer protein TrbG/VirB9/CagX [K20532]
* OCAR_4183: conjugal transfer protein TrbI [K20533]
* OCAR_6422: conjugal transfer protein TrbI [K20533]
* OCAR_6774: ABC transporter substrate-binding protein [K02055]
* OCAR_6771: polyamine ABC transporter [K02053]
* OCAR_6772: ABC transporter [K02054]
* OCAR_6773: putrescine transport ATP-binding protein PotG [K02052]
* OCAR_6480: extracellular ligand-binding receptor [K01999]
* OCAR_7474: twin-arginine translocation pathway signal [K01999]
* OCAR_6862: twin-arginine translocation pathway signal [K01999]
* OCAR_6800: putative ABC branched chain amino acid family transporter [K01999]
* OCAR_5316: extracellular ligand-binding receptor [K01999]
* OCAR_5475: Leu/Ile/Val-binding protein (LIV-BP) [K01999]
* OCAR_7499: abc-type transporter, periplasmic component: haat family [K01999]
* OCAR_4896: twin-arginine translocation pathway signal [K01999]
* OCAR_6393: inner-membrane translocator [K01997]
* OCAR_7473: high-affinity branched-chain amino acid transport system permeaseprotein LivH [K01997]
* OCAR_6861: inner-membrane translocator [K01997]
* OCAR_5480: high-affinity branched-chain amino acid transport system permeaseprotein LivH (LIV-I protein H) [K01997]
* OCAR_4897: inner-membrane translocator [K01997]
* OCAR_7498: inner-membrane translocator [K01997]
* OCAR_7472: ABC branched chain amino acid family transporter [K01995]
* OCAR_4898: ABC transporter related [K01995]
* OCAR_5479: high-affinity branched-chain amino acid transport system permeaseprotein LivM (LIV-I protein M) [K01998]
* OCAR_6860: inner-membrane translocator [K01998]
* OCAR_6392: inner-membrane translocator [K01998]
* OCAR_6395: ABC transporter ATP-binding protein [K01995]
* OCAR_6859: ABC-type transport system ATP-binding protein II [K01995]
* OCAR_6802: branched-chain amino acid ABC transporter ATP-binding protein [K01995]
* OCAR_5478: high-affinity branched-chain amino acid transport ATP-binding proteinlivG (LIV-I protein G) [K01995]
* OCAR_7496: high-affinity branched-chain amino acid transport ATP-binding proteinlivG [K01995]
* OCAR_4899: branched-chain amino acid ABC transporter [K01996]
* OCAR_5477: high-affinity branched-chain amino acid transport ATP-binding proteinlivF (LIV-I protein F) [K01996]
* OCAR_7471: abc-type transporter, atpase component: haat family [K01996]
* OCAR_7495: high-affinity branched-chain amino acid transport protein [K01996]
* OCAR_6858: ABC-type transport system ATP-binding protein I [K01996]
* OCAR_6394: ABC transporter ATP-binding protein [K01996]
* OCAR_6801: high-affinity branched-chain amino acid ABC transporter, ATP-binding protein [K01996]
* OCAR_7500: transcriptional regulator, IclR family [K20539]
* OCAR_6038: vcbS [K20276]
* OCAR_7378: long-chain-fatty-acid--CoA ligase [K01897; EC 6.2.1.3]
* OCAR_5306: AMP-dependent synthetase and ligase [K01897; EC 6.2.1.3]
* OCAR_6778: feruloyl-CoA synthetase [K01897; EC 6.2.1.3]
* OCAR_4120: transcriptional regulator, Fur family [K09823]
* ribD (OCAR_5862): riboflavin biosynthesis protein RibD [K11752; EC 3.5.4.26, 1.1.1.193]
* OCAR_5324: integral membrane protein [K09936]
* OCAR_4951: integral membrane protein [K09936]
* OCAR_6685: secretion protein HlyD [K18306]
* OCAR_6684: acriflavin resistance protein [K18307]
* OCAR_6076: ABC transporter [K02035]
* OCAR_4434: extracellular solute-binding protein, family 5 [K02035]
* OCAR_6206: extracellular solute-binding protein, family 5 [K02035]
* OCAR_7515: oligopeptide ABC transporter substrate-binding protein [K02035]
* OCAR_7523: extracellular solute-binding protein, family 5 [K02035]
* OCAR_6077: dipeptide transport system permease protein DppB [K02033]
* OCAR_4433: dipeptide transport system permease protein DppB [K02033]
* OCAR_7514: inner membrane ABC transporter permease protein YddR [K02033]
* OCAR_7524: dipeptide transport system permease protein DppB [K02033]
* OCAR_7513: oligopeptide transport system permease protein AppC [K02034]
* OCAR_6078: dipeptide transport system permease protein DppC [K02034]
* OCAR_4432: dipeptide transport system permease protein DppC [K02034]
* OCAR_7525: glutathione transport system permease protein GsiD [K02034]
* OCAR_6079: glutathione import ATP-binding protein GsiA [K02031]
* OCAR_7512: dipeptide transport ATP-binding protein DppD [K02031]
* OCAR_7522: glutathione import ATP-binding protein GsiA [K02031]
* OCAR_4431: glutathione import ATP-binding protein GsiA [K02031]
* OCAR_7530: inner membrane protein OxaA [K03217]
* secE (OCAR_5656): preprotein translocase, SecE subunit [K03073]
* OCAR_6301: preprotein translocase SecG subunit [K03075]
* OCAR_5697: preprotein translocase, SecY subunit [K03076]
* yajC (OCAR_6255): preprotein translocase, YajC subunit [K03210]
* secA (OCAR_4082): preprotein translocase, SecA subunit [K03070; EC 7.4.2.8]
* ftsY (OCAR_4260): signal recognition particle-docking protein FtsY [K03110]
* secB (OCAR_4389): protein-export chaperone SecB [K03071]
* ffh (OCAR_4267): signal recognition particle protein [K03106; EC 3.6.5.4]
